Metabolic pathways - Streptomyces antimycoticus (part 5 of 10)
KEGG pathway sant01100
Organism: Streptomyces antimycoticus (Prokaryotes > Bacteria > Actinomycetota > Streptomyces)
Derived from the reference map by orthology, which does not show that the pathway is active here.
Only part of this genome's gene assignments is listed here.

Tryptophan biosynthesis, chorismate => tryptophan (module M00023, partly present):
1) Chorismate <=> Anthranilate. Chorismate + Ammonia <=> Anthranilate + Pyruvate + H2O (R00985, EC 4.1.3.27). Catalysed by anthranilate synthase component I: QR300_31760. Alternatively: Chorismate + L-Glutamine <=> Anthranilate + Pyruvate + L-Glutamate (R00986, EC 4.1.3.27). Catalysed by anthranilate synthase component I: QR300_31760.
2) Anthranilate <=> N-(5-Phospho-D-ribosyl)anthranilate. N-(5-Phospho-D-ribosyl)anthranilate + Diphosphate <=> Anthranilate + 5-Phospho-alpha-D-ribose 1-diphosphate (R01073, EC 2.4.2.18). Catalysed by anthranilate phosphoribosyltransferase: trpD (QR300_31185).
3) N-(5-Phospho-D-ribosyl)anthranilate <=> 1-(2-Carboxyphenylamino)-1-deoxy-D-ribulose 5-phosphate (R03509, EC 5.3.1.24). Catalysed by phosphoribosyl isomerase A: priA.
4) 1-(2-Carboxyphenylamino)-1-deoxy-D-ribulose 5-phosphate <=> Indoleglycerol phosphate. 1-(2-Carboxyphenylamino)-1-deoxy-D-ribulose 5-phosphate <=> Indoleglycerol phosphate + CO2 + H2O (R03508, EC 4.1.1.48). Catalysed by indole-3-glycerol phosphate synthase: trpC (QR300_31780).
5) Indoleglycerol phosphate <=> L-Tryptophan. L-Serine + Indoleglycerol phosphate <=> L-Tryptophan + D-Glyceraldehyde 3-phosphate + H2O (R02722, EC 4.2.1.20). Catalysed by tryptophan synthase alpha chain: trpA (QR300_31790); tryptophan synthase beta chain: trpB (QR300_31785).

De novo pyrimidine biosynthesis, glutamine (+ PRPP) => UMP (module M00051, partly present):
1) L-Glutamine <=> Carbamoyl phosphate. Reaction R00575 (carB, carA), as in step 2 of module M00978.
2) Carbamoyl phosphate <=> N-Carbamoyl-L-aspartate. Carbamoyl phosphate + L-Aspartate <=> Orthophosphate + N-Carbamoyl-L-aspartate (R01397, EC 2.1.3.2). Catalysed by aspartate carbamoyltransferase catalytic subunit: QR300_08560.
3) N-Carbamoyl-L-aspartate <=> (S)-Dihydroorotate. (S)-Dihydroorotate + H2O <=> N-Carbamoyl-L-aspartate (R01993, EC 3.5.2.3). Catalysed by dihydroorotase: QR300_08555, QR300_10015.
4) (S)-Dihydroorotate <=> Orotate. (S)-Dihydroorotate + Quinone <=> Orotate + Hydroquinone (R01868, EC 1.3.5.2). Catalysed by dihydroorotate dehydrogenase: QR300_08535.
5) Orotate + 5-Phospho-alpha-D-ribose 1-diphosphate <=> Orotidine 5'-phosphate. Orotidine 5'-phosphate + Diphosphate <=> Orotate + 5-Phospho-alpha-D-ribose 1-diphosphate (R01870, EC 2.4.2.10). Catalysed by orotate phosphoribosyltransferase: pyrE (QR300_20800).
6) Orotidine 5'-phosphate <=> UMP. Orotidine 5'-phosphate <=> UMP + CO2 (R00965, EC 4.1.1.23). Catalysed by orotidine-5'-phosphate decarboxylase: pyrF (QR300_08530).

F420 biosynthesis, archaea (module M00378, partly present):
1) 5-Amino-6-(1-D-ribitylamino)uracil <=> 5-Amino-5-(4-hydroxybenzyl)-6-(D-ribitylimino)-5,6-dihydrouracil. 5-Amino-6-(1-D-ribitylamino)uracil + L-Tyrosine + S-Adenosyl-L-methionine <=> 5-Amino-5-(4-hydroxybenzyl)-6-(D-ribitylimino)-5,6-dihydrouracil + Iminoglycine + L-Methionine + 5'-Deoxyadenosine (R12161, EC 2.5.1.147). Catalysed by FO synthase: QR300_18265, QR300_34400.
2) 5-Amino-5-(4-hydroxybenzyl)-6-(D-ribitylimino)-5,6-dihydrouracil <=> 7,8-Didemethyl-8-hydroxy-5-deazariboflavin. 5-Amino-5-(4-hydroxybenzyl)-6-(D-ribitylimino)-5,6-dihydrouracil + S-Adenosyl-L-methionine <=> 7,8-Didemethyl-8-hydroxy-5-deazariboflavin + Ammonia + L-Methionine + 5'-Deoxyadenosine (R12162, EC 4.3.1.32). Catalysed by FO synthase: QR300_18265, QR300_34400.
3) New starting compound: (2S)-2-Phospholactate <=> (2S)-Lactyl-2-diphospho-5'-guanosine. (2S)-2-Phospholactate + GTP <=> (2S)-Lactyl-2-diphospho-5'-guanosine + Diphosphate (R09397, EC 2.7.7.68). Catalysed by 2-phospho-L-lactate/phosphoenolpyruvate guanylyltransferase: cofC (QR300_34405).
4) (2S)-Lactyl-2-diphospho-5'-guanosine + 7,8-Didemethyl-8-hydroxy-5-deazariboflavin <=> Coenzyme F420-0. 7,8-Didemethyl-8-hydroxy-5-deazariboflavin + (2S)-Lactyl-2-diphospho-5'-guanosine <=> Coenzyme F420-0 + GMP (R09398, EC 2.7.8.28). Catalysed by LPPG:FO 2-phospho-L-lactate transferase: cofD (QR300_25830).
5) Coenzyme F420-0 <=> Coenzyme F420-1. Coenzyme F420-0 + GTP + L-Glutamate <=> Coenzyme F420-1 + GDP + Orthophosphate (R09399, EC 6.3.2.31). Catalysed by dehydro coenzyme F420 reductase / coenzyme F420-0:L-glutamate ligase / coenzyme F420-1:gamma-L-glutamate ligase: QR300_25825.
6) Coenzyme F420-1 <=> Coenzyme F420. Coenzyme F420-1 + GTP + L-Glutamate <=> Coenzyme F420 + GDP + Orthophosphate (R09400, EC 6.3.2.34). Catalysed by dehydro coenzyme F420 reductase / coenzyme F420-0:L-glutamate ligase / coenzyme F420-1:gamma-L-glutamate ligase: QR300_25825.

Pimeloyl-ACP biosynthesis, BioC-BioH pathway, malonyl-ACP => pimeloyl-ACP (module M00572, partly present):
1) Malonyl-[acyl-carrier protein] <=> Malonyl-[acp] methyl ester. Reaction R09543.
2) Malonyl-[acp] methyl ester <=> 3-Ketoglutaryl-[acp] methyl ester. Malonyl-[acp] methyl ester + Malonyl-[acyl-carrier protein] <=> 3-Ketoglutaryl-[acp] methyl ester + CO2 + Acyl-carrier protein (R10115, EC 2.3.1.179). Catalysed by 3-oxoacyl-[acyl-carrier-protein] synthase II: QR300_02480, QR300_08245, QR300_23955, QR300_23965, QR300_26870, QR300_26880, QR300_26890, fabF.
3) 3-Ketoglutaryl-[acp] methyl ester <=> 3-Hydroxyglutaryl-[acp] methyl ester. 3-Ketoglutaryl-[acp] methyl ester + NADPH + H+ <=> 3-Hydroxyglutaryl-[acp] methyl ester + NADP+ (R10116, EC 1.1.1.100). Catalysed by 3-oxoacyl-[acyl-carrier protein] reductase: QR300_00620, QR300_00895, QR300_02035, QR300_02270, QR300_03155, QR300_08290, QR300_17880, fabG, QR300_27110, QR300_32680, QR300_37690, QR300_38265.
4) 3-Hydroxyglutaryl-[acp] methyl ester <=> Enoylglutaryl-[acp] methyl ester. 3-Hydroxyglutaryl-[acp] methyl ester <=> Enoylglutaryl-[acp] methyl ester + H2O (R10117, EC 4.2.1.59). Catalysed by 3-hydroxyacyl-[acyl-carrier-protein] dehydratase: QR300_23985, QR300_23990, QR300_26935, QR300_26940.
5) Enoylglutaryl-[acp] methyl ester <=> Glutaryl-[acp] methyl ester. Reaction R10118.
6) Glutaryl-[acp] methyl ester <=> 3-Ketopimeloyl-[acp] methyl ester. Glutaryl-[acp] methyl ester + Malonyl-[acyl-carrier protein] <=> 3-Ketopimeloyl-[acp] methyl ester + CO2 + Acyl-carrier protein (R10119, EC 2.3.1.179). Catalysed by 3-oxoacyl-[acyl-carrier-protein] synthase II: QR300_02480, QR300_08245, QR300_23955, QR300_23965, QR300_26870, QR300_26880, QR300_26890, fabF.
7) 3-Ketopimeloyl-[acp] methyl ester <=> 3-Hydroxypimeloyl-[acp] methyl ester. 3-Ketopimeloyl-[acp] methyl ester + NADPH + H+ <=> 3-Hydroxypimeloyl-[acp] methyl ester + NADP+ (R10120, EC 1.1.1.100). Catalysed by 3-oxoacyl-[acyl-carrier protein] reductase: QR300_00620, QR300_00895, QR300_02035, QR300_02270, QR300_03155, QR300_08290, QR300_17880, fabG, QR300_27110, QR300_32680, QR300_37690, QR300_38265.
8) 3-Hydroxypimeloyl-[acp] methyl ester <=> Enoylpimeloyl-[acp] methyl ester. 3-Hydroxypimeloyl-[acp] methyl ester <=> Enoylpimeloyl-[acp] methyl ester + H2O (R10121, EC 4.2.1.59). Catalysed by 3-hydroxyacyl-[acyl-carrier-protein] dehydratase: QR300_23985, QR300_23990, QR300_26935, QR300_26940.
9) Enoylpimeloyl-[acp] methyl ester <=> Pimeloyl-[acyl-carrier protein] methyl ester. Reaction R10122.
10) Pimeloyl-[acyl-carrier protein] methyl ester <=> Pimeloyl-[acyl-carrier protein]. Reaction R09725.

NAD biosynthesis, tryptophan => quinolinate => NAD (module M00912, partly present):
1) L-Tryptophan <=> L-Formylkynurenine. L-Tryptophan + Oxygen <=> L-Formylkynurenine (R00678, EC 1.13.11.11). Catalysed by tryptophan 2,3-dioxygenase: QR300_20780.
2) L-Formylkynurenine <=> L-Kynurenine. Reaction R01959.
3) L-Kynurenine <=> 3-Hydroxy-L-kynurenine. Reaction R01960.
4) 3-Hydroxy-L-kynurenine <=> 3-Hydroxyanthranilate. 3-Hydroxy-L-kynurenine + H2O <=> 3-Hydroxyanthranilate + L-Alanine (R02668, EC 3.7.1.3). Catalysed by kynureninase: kynU (QR300_20775).
5) 3-Hydroxyanthranilate <=> 2-Amino-3-carboxymuconate semialdehyde. 3-Hydroxyanthranilate + Oxygen <=> 2-Amino-3-carboxymuconate semialdehyde (R02665, EC 1.13.11.6). Catalysed by 3-hydroxyanthranilate 3,4-dioxygenase: QR300_10295.
6) 2-Amino-3-carboxymuconate semialdehyde <=> Quinolinate. Quinolinate + H2O <=> 2-Amino-3-carboxymuconate semialdehyde (R04293). Non-enzymatic.
7) Quinolinate <=> Nicotinate D-ribonucleotide. Reaction R03348 (nadC), as in step 3 of module M00115.
8) Nicotinate D-ribonucleotide <=> Deamino-NAD+. Reaction R03005 (nadD), as in step 4 of module M00115.
9) Deamino-NAD+ <=> NAD+. Reaction R00257 (QR300_30710), as in step 5 of module M00115.

Thiamine biosynthesis, prokaryotes, AIR (+ DXP/glycine) => TMP/TPP (module M00895, partly present):
1) Sulfur-carrier protein <=> Adenylyl-[sulfur-carrier protein]. Reaction R07459.
2) Adenylyl-[sulfur-carrier protein] <=> Thiocarboxy-[sulfur-carrier protein]. Reaction R07461.
3) New starting compound: Glycine <=> Iminoglycine. Glycine + Oxygen <=> Iminoglycine + Hydrogen peroxide (R07463, EC 1.4.3.19). Catalysed by glycine oxidase: thiO (QR300_31365).
4) 1-Deoxy-D-xylulose 5-phosphate + Iminoglycine + Thiocarboxy-[sulfur-carrier protein] <=> 2-[(2R,5Z)-2-Carboxy-4-methylthiazol-5(2H)-ylidene]ethyl phosphate. 1-Deoxy-D-xylulose 5-phosphate + Iminoglycine + Thiocarboxy-[sulfur-carrier protein] <=> 2-[(2R,5Z)-2-Carboxy-4-methylthiazol-5(2H)-ylidene]ethyl phosphate + Sulfur-carrier protein + 2 H2O (R10247, EC 2.8.1.10). Catalysed by thiazole synthase: QR300_31355.
5) 2-[(2R,5Z)-2-Carboxy-4-methylthiazol-5(2H)-ylidene]ethyl phosphate <=> 2-(2-Carboxy-4-methylthiazol-5-yl)ethyl phosphate. Reaction R09977.
6) New starting compound: Aminoimidazole ribotide <=> 4-Amino-2-methyl-5-(phosphooxymethyl)pyrimidine. Aminoimidazole ribotide + S-Adenosyl-L-methionine <=> 4-Amino-2-methyl-5-(phosphooxymethyl)pyrimidine + 5'-Deoxyadenosine + L-Methionine + Formate + CO (R03472, EC 4.1.99.17). Catalysed by phosphomethylpyrimidine synthase: thiC (QR300_22210).
7) 4-Amino-2-methyl-5-(phosphooxymethyl)pyrimidine <=> 4-Amino-5-hydroxymethyl-2-methylpyrimidine diphosphate. ATP + 4-Amino-2-methyl-5-(phosphooxymethyl)pyrimidine <=> ADP + 4-Amino-5-hydroxymethyl-2-methylpyrimidine diphosphate (R04509, EC 2.7.4.7). Catalysed by hydroxymethylpyrimidine/phosphomethylpyrimidine kinase: thiD (QR300_13765), thiD (QR300_34585).
8) 4-Amino-5-hydroxymethyl-2-methylpyrimidine diphosphate + 2-(2-Carboxy-4-methylthiazol-5-yl)ethyl phosphate <=> Thiamin monophosphate. 4-Amino-5-hydroxymethyl-2-methylpyrimidine diphosphate + 2-(2-Carboxy-4-methylthiazol-5-yl)ethyl phosphate <=> Thiamin monophosphate + Diphosphate + CO2 (R10712, EC 2.5.1.3). Catalysed by thiamine-phosphate pyrophosphorylase: thiE (QR300_31380).
9) Thiamin monophosphate <=> Thiamin diphosphate. ATP + Thiamin monophosphate <=> ADP + Thiamin diphosphate (R00617, EC 2.7.4.16). Catalysed by thiamine-monophosphate kinase: QR300_13770.

Tryptophan metabolism, tryptophan => kynurenine => 2-aminomuconate (module M00038, partly present):
1) L-Tryptophan <=> L-Formylkynurenine. Reaction R00678 (QR300_20780), as in step 1 of module M00912.
2) L-Formylkynurenine <=> L-Kynurenine. Reaction R01959.
3) L-Kynurenine <=> 3-Hydroxy-L-kynurenine. Reaction R01960.
4) 3-Hydroxy-L-kynurenine <=> 3-Hydroxyanthranilate. Reaction R02668 (kynU), as in step 4 of module M00912.
5) 3-Hydroxyanthranilate <=> 2-Amino-3-carboxymuconate semialdehyde. Reaction R02665 (QR300_10295), as in step 5 of module M00912.
6) 2-Amino-3-carboxymuconate semialdehyde <=> 2-Aminomuconate semialdehyde. 2-Amino-3-carboxymuconate semialdehyde <=> 2-Aminomuconate semialdehyde + CO2 (R04323, EC 4.1.1.45). Catalysed by aminocarboxymuconate-semialdehyde decarboxylase: QR300_10305, QR300_41825.
7) 2-Aminomuconate semialdehyde <=> 2-Aminomuconate. 2-Aminomuconate semialdehyde + NAD+ + H2O <=> 2-Aminomuconate + H+ + NADH (R03889, EC 1.2.1.32). Catalysed by aminomuconate-semialdehyde/2-hydroxymuconate-6-semialdehyde dehydrogenase: QR300_10280.

Pantothenate biosynthesis, valine/L-aspartate => pantothenate (module M00119, partly present):
1) L-Valine <=> 3-Methyl-2-oxobutanoic acid. Reaction R01214 (QR300_08865, QR300_13935), as in step 5 of module M00019.
2) 3-Methyl-2-oxobutanoic acid <=> 2-Dehydropantoate. 5,10-Methylenetetrahydrofolate + 3-Methyl-2-oxobutanoic acid + H2O <=> Tetrahydrofolate + 2-Dehydropantoate (R01226, EC 2.1.2.11). Catalysed by 3-methyl-2-oxobutanoate hydroxymethyltransferase: panB (QR300_30680).
3) 2-Dehydropantoate <=> (R)-Pantoate. (R)-Pantoate + NADP+ <=> 2-Dehydropantoate + NADPH + H+ (R02472, EC 1.1.1.169). Catalysed by 2-dehydropantoate 2-reductase: QR300_05000.
4) New starting compound: L-Aspartate <=> beta-Alanine. L-Aspartate <=> beta-Alanine + CO2 (R00489, EC 4.1.1.15). Catalysed by glutamate decarboxylase: QR300_23430.
5) (R)-Pantoate + beta-Alanine <=> Pantothenate. ATP + (R)-Pantoate + beta-Alanine <=> AMP + Diphosphate + Pantothenate (R02473, EC 6.3.2.1). Catalysed by pantoate--beta-alanine ligase: panC (QR300_23595).

Pyrimidine degradation, uracil => beta-alanine, thymine => 3-aminoisobutanoate (module M00046, partly present):
1) Uracil <=> 5,6-Dihydrouracil. Reaction R00978 or R00977.
2) 5,6-Dihydrouracil <=> 3-Ureidopropionate. 5,6-Dihydrouracil + H2O <=> 3-Ureidopropionate (R02269, EC 3.5.2.2). Catalysed by dihydropyrimidinase: hydA (QR300_11185).
3) 3-Ureidopropionate <=> beta-Alanine. 3-Ureidopropionate + H2O <=> beta-Alanine + CO2 + Ammonia (R00905, EC 3.5.1.6). Catalysed by beta-ureidopropionase: QR300_11195; beta-ureidopropionase / N-carbamoyl-L-amino-acid hydrolase: QR300_25670.
4) New starting compound: Thymine <=> (R)-5,6-Dihydrothymine. Reaction R01415 or R11026.
5) (R)-5,6-Dihydrothymine <=> (R)-3-Ureidoisobutyrate. (R)-5,6-Dihydrothymine + H2O <=> (R)-3-Ureidoisobutyrate (R03055, EC 3.5.2.2). Catalysed by dihydropyrimidinase: hydA.
6) (R)-3-Ureidoisobutyrate <=> (R)-3-Amino-2-methylpropanoate. (R)-3-Ureidoisobutyrate + H2O <=> (R)-3-Amino-2-methylpropanoate + CO2 + Ammonia (R04666, EC 3.5.1.6). Catalysed by beta-ureidopropionase: QR300_11195; beta-ureidopropionase / N-carbamoyl-L-amino-acid hydrolase: QR300_25670.

Glucuronate degradation, glucuronate => pyruvate + glyceraldehyde-3P (module M00061, partly present):
1) D-Glucuronate <=> D-Fructuronate. Reaction R01482.
2) D-Fructuronate <=> D-Mannonate. D-Mannonate + NAD+ <=> D-Fructuronate + NADH + H+ (R02454, EC 1.1.1.57). Catalysed by fructuronate reductase: QR300_04410.
3) D-Mannonate <=> 2-Dehydro-3-deoxy-D-gluconate. D-Mannonate <=> 2-Dehydro-3-deoxy-D-gluconate + H2O (R05606, EC 4.2.1.8). Catalysed by mannonate dehydratase: QR300_02795, QR300_04405.
4) 2-Dehydro-3-deoxy-D-gluconate <=> 2-Dehydro-3-deoxy-6-phospho-D-gluconate. ATP + 2-Dehydro-3-deoxy-D-gluconate <=> ADP + 2-Dehydro-3-deoxy-6-phospho-D-gluconate (R01541, EC 2.7.1.45). Catalysed by 2-dehydro-3-deoxygluconokinase: QR300_11510, QR300_16980.
5) 2-Dehydro-3-deoxy-6-phospho-D-gluconate <=> Pyruvate + D-Glyceraldehyde 3-phosphate. 2-Dehydro-3-deoxy-6-phospho-D-gluconate <=> D-Glyceraldehyde 3-phosphate + Pyruvate (R05605, EC 4.1.2.14). Catalysed by 2-dehydro-3-deoxyphosphogluconate aldolase / (4S)-4-hydroxy-2-oxoglutarate aldolase: QR300_03935, eda (QR300_11505), eda (QR300_30485).

Tyrosine degradation, tyrosine => homogentisate (module M00044, partly present):
1) L-Tyrosine <=> 3-(4-Hydroxyphenyl)pyruvate. L-Tyrosine + 2-Oxoglutarate <=> 3-(4-Hydroxyphenyl)pyruvate + L-Glutamate (R00734, EC 2.6.1.1, 2.6.1.9). Catalysed by aspartate aminotransferase: QR300_08175, QR300_19115, QR300_35440; histidinol-phosphate aminotransferase: hisC, QR300_31645, cobC, QR300_39860.
2) 3-(4-Hydroxyphenyl)pyruvate <=> Homogentisate. 3-(4-Hydroxyphenyl)pyruvate + Oxygen <=> Homogentisate + CO2 (R02521, EC 1.13.11.27). Catalysed by 4-hydroxyphenylpyruvate dioxygenase: hppD (QR300_26485).
3) Homogentisate <=> 4-Maleylacetoacetate. Homogentisate + Oxygen <=> 4-Maleylacetoacetate (R02519, EC 1.13.11.5). Catalysed by homogentisate 1,2-dioxygenase: hmgA (QR300_33535).
4) 4-Maleylacetoacetate <=> 4-Fumarylacetoacetate. Reaction R03181.
5) 4-Fumarylacetoacetate <=> Acetoacetate + Fumarate. Acetoacetate + Fumarate <=> 4-Fumarylacetoacetate + H2O (R01364, EC 3.7.1.2). Catalysed by fumarylacetoacetase: fahA (QR300_19335).

Nicotinate degradation, nicotinate => fumarate (module M00622, partly present):
1) Nicotinate <=> 6-Hydroxynicotinate. Reaction R09473.
2) 6-Hydroxynicotinate <=> 2,5-Dihydroxypyridine. Reaction R08764.
3) 2,5-Dihydroxypyridine <=> N-Formylmaleamic acid. 2,5-Dihydroxypyridine + Oxygen <=> N-Formylmaleamic acid (R09125, EC 1.13.11.9). Catalysed by 2,5-dihydroxypyridine 5,6-dioxygenase: QR300_41505.
4) N-Formylmaleamic acid <=> Maleamate. N-Formylmaleamic acid + H2O <=> Maleamate + Formate (R09126, EC 3.5.1.106). Catalysed by N-formylmaleamate deformylase: QR300_41545.
5) Maleamate <=> Maleic acid. Maleic acid + Ammonia <=> Maleamate + H2O (R03540, EC 3.5.1.107). Catalysed by maleamate amidohydrolase: QR300_41540.
6) Maleic acid <=> Fumarate (R01087, EC 5.2.1.1). Catalysed by maleate isomerase: QR300_27030, QR300_41555.

Trehalose biosynthesis, D-glucose-1P => trehalose (module M00565, partly present):
1) D-Glucose 1-phosphate <=> ADP-glucose. Reaction R00948.
2) ADP-glucose <=> Amylose. Reaction R02421.
3) Amylose <=> Starch (R02110, EC 2.4.1.18). Catalysed by 1,4-alpha-glucan branching enzyme: glgB (QR300_14500).
4) Starch <=> Maltodextrin. Starch + n H2O <=> (n+1) Maltodextrin (R11261, EC 3.2.1.68). Catalysed by isoamylase: glgX (QR300_11910), glgX (QR300_14330).
5) Maltodextrin <=> 1-alpha-D-[(1->4)-alpha-D-Glucosyl](n-1)-alpha-D-glucopyranoside (R01824, EC 5.4.99.15). Catalysed by (1->4)-alpha-D-glucan 1-alpha-D-glucosylmutase: treY (QR300_11915).
6) 1-alpha-D-[(1->4)-alpha-D-Glucosyl](n-1)-alpha-D-glucopyranoside <=> alpha,alpha-Trehalose. 1-alpha-D-[(1->4)-alpha-D-Glucosyl](n-1)-alpha-D-glucopyranoside + H2O <=> alpha,alpha-Trehalose + Maltodextrin (R11256, EC 3.2.1.141). Catalysed by maltooligosyltrehalose trehalohydrolase: treZ (QR300_11930).

Fatty acid biosynthesis, initiation (module M00082, partly present):
1) Acetyl-CoA <=> Malonyl-CoA. ATP + Acetyl-CoA + HCO3- <=> ADP + Orthophosphate + Malonyl-CoA (R00742, EC 6.4.1.2). Catalysed by acetyl-CoA/propionyl-CoA/long-chain acyl-CoA carboxylase, biotin carboxylase, biotin carboxyl carrier protein: QR300_02925, QR300_25355, QR300_26960.
2) Malonyl-CoA <=> Malonyl-[acyl-carrier protein]. Malonyl-CoA + Acyl-carrier protein <=> CoA + Malonyl-[acyl-carrier protein] (R01626, EC 2.3.1.39). Catalysed by [acyl-carrier-protein] S-malonyltransferase: QR300_03695, QR300_26925, QR300_27895, QR300_29785.
3) From the substrate of step 1: Acetyl-CoA <=> Acetyl-[acyl-carrier protein]. Reaction R01624.
4) Acetyl-[acyl-carrier protein] + Malonyl-[acyl-carrier protein] <=> Acetoacetyl-[acp]. Reaction R04355 (QR300_02480, QR300_08245, QR300_23955, QR300_23965, QR300_26870, QR300_26880, QR300_26890, fabF), as in step 1 of module M00083.
Alternative to steps 3-4: Acetyl-CoA + Malonyl-[acyl-carrier protein] <=> Acetoacetyl-[acp]. Acetyl-CoA + Malonyl-[acyl-carrier protein] <=> Acetoacetyl-[acp] + CoA + CO2 (R10707, EC 2.3.1.180). Catalysed by 3-oxoacyl-[acyl-carrier-protein] synthase III: QR300_15595, QR300_29780, QR300_40700.

Molybdenum cofactor biosynthesis, GTP => molybdenum cofactor (module M00880, partly present):
1) GTP <=> (8S)-3',8-Cyclo-7,8-dihydroguanosine 5'-triphosphate. GTP + S-Adenosyl-L-methionine + Reduced acceptor <=> (8S)-3',8-Cyclo-7,8-dihydroguanosine 5'-triphosphate + 5'-Deoxyadenosine + L-Methionine + Acceptor (R09394, EC 4.1.99.22). Catalysed by GTP 3',8-cyclase: moaA (QR300_32740).
2) (8S)-3',8-Cyclo-7,8-dihydroguanosine 5'-triphosphate <=> Precursor Z. (8S)-3',8-Cyclo-7,8-dihydroguanosine 5'-triphosphate + H2O <=> Precursor Z + Diphosphate (R11372, EC 4.6.1.17). Catalysed by cyclic pyranopterin monophosphate synthase: moaC (QR300_17795).
3) Precursor Z <=> Molybdopterin. Precursor Z + 2 Thiocarboxy-[sulfur-carrier protein] <=> Molybdopterin + 2 Sulfur-carrier protein (R09395, EC 2.8.1.12). Catalysed by molybdopterin synthase catalytic subunit: QR300_15890.
4) Molybdopterin <=> Adenylated molybdopterin. Reaction R09726.
5) Adenylated molybdopterin <=> Molybdoenzyme molybdenum cofactor. Adenylated molybdopterin + Molybdate <=> Molybdoenzyme molybdenum cofactor + AMP + H2O (R09735, EC 2.10.1.1). Catalysed by molybdopterin molybdotransferase: QR300_17800, QR300_21645.

Ergothioneine biosynthesis, bacteria, histidine => ergothioneine (module M01062, partly present):
1) L-Glutamate + L-Cysteine <=> gamma-L-Glutamyl-L-cysteine. Reaction R00894 (egtA), as in step 1 of module M00118.
2) New starting compound: L-Histidine <=> Hercynine. L-Histidine + 3 S-Adenosyl-L-methionine + H+ <=> Hercynine + 3 S-Adenosyl-L-homocysteine (R01169, EC 2.1.1.44). Catalysed by L-histidine Nalpha-methyltransferase: egtD (QR300_04045).
3) gamma-L-Glutamyl-L-cysteine + Hercynine <=> gamma-L-Glutamyl-S-(hercyn-2-yl)-L-cysteine S-oxide. Hercynine + gamma-L-Glutamyl-L-cysteine + Oxygen <=> gamma-L-Glutamyl-S-(hercyn-2-yl)-L-cysteine S-oxide + H2O (R11013, EC 1.14.99.50). Catalysed by gamma-glutamyl hercynylcysteine S-oxide synthase: egtB (QR300_04035).
4) gamma-L-Glutamyl-S-(hercyn-2-yl)-L-cysteine S-oxide <=> S-(Hercyn-2-yl)-L-cysteine S-oxide. gamma-L-Glutamyl-S-(hercyn-2-yl)-L-cysteine S-oxide + H2O <=> S-(Hercyn-2-yl)-L-cysteine S-oxide + L-Glutamate (R11021, EC 3.5.1.118). Catalysed by gamma-glutamyl hercynylcysteine S-oxide hydrolase: egtC (QR300_04040).
5) S-(Hercyn-2-yl)-L-cysteine S-oxide <=> Ergothioneine. Reaction R11023.

Phenylalanine biosynthesis, chorismate => phenylpyruvate => phenylalanine (module M00024, partly present):
1) Chorismate <=> Prephenate (R01715, EC 5.4.99.5). Catalysed by chorismate mutase: QR300_31860; chorismate mutase: QR300_24630, QR300_36990; chorismate mutase: aroH (QR300_33100).
2) Prephenate <=> Phenylpyruvate. Prephenate <=> Phenylpyruvate + H2O + CO2 (R01373, EC 4.2.1.51, 4.2.1.91). Catalysed by cyclohexadienyl dehydratase: QR300_11500; prephenate dehydratase: pheA (QR300_22350).
3) Phenylpyruvate <=> L-Phenylalanine. L-Phenylalanine + 2-Oxoglutarate <=> Phenylpyruvate + L-Glutamate (R00694, EC 2.6.1.1, 2.6.1.9). Catalysed by aspartate aminotransferase: QR300_08175, QR300_19115, QR300_35440; histidinol-phosphate aminotransferase: hisC, QR300_31645, cobC, QR300_39860.

C1-unit interconversion, prokaryotes (module M00140, partly present):
1) Tetrahydrofolate <=> 5,10-Methylenetetrahydrofolate. 5,10-Methylenetetrahydrofolate + Glycine + H2O <=> Tetrahydrofolate + L-Serine (R00945, EC 2.1.2.1). Catalysed by glycine hydroxymethyltransferase: glyA (QR300_14235), glyA (QR300_14940), glyA (QR300_24905).
2) 5,10-Methylenetetrahydrofolate <=> 5,10-Methenyltetrahydrofolate. 5,10-Methylenetetrahydrofolate + NADP+ <=> 5,10-Methenyltetrahydrofolate + NADPH (R01220, EC 1.5.1.5). Catalysed by methylenetetrahydrofolate dehydrogenase (NADP+) / methenyltetrahydrofolate cyclohydrolase: QR300_24805.
3) 5,10-Methenyltetrahydrofolate <=> 10-Formyltetrahydrofolate. 5,10-Methenyltetrahydrofolate + H2O <=> 10-Formyltetrahydrofolate + H+ (R01655, EC 3.5.4.9). Catalysed by methylenetetrahydrofolate dehydrogenase (NADP+) / methenyltetrahydrofolate cyclohydrolase: QR300_24805.
4) 10-Formyltetrahydrofolate <=> Tetrahydrofolate. Reaction R00943.

Histidine degradation, histidine => N-formiminoglutamate => glutamate (module M00045, partly present):
1) L-Histidine <=> Urocanate. L-Histidine <=> Urocanate + Ammonia (R01168, EC 4.3.1.3). Catalysed by histidine ammonia-lyase: hutH (QR300_25410), QR300_25635.
2) Urocanate <=> 4-Imidazolone-5-propanoate. 4-Imidazolone-5-propanoate <=> Urocanate + H2O (R02914, EC 4.2.1.49). Catalysed by urocanate hydratase: QR300_25665.
3) 4-Imidazolone-5-propanoate <=> N-Formimino-L-glutamate. 4-Imidazolone-5-propanoate + H2O <=> N-Formimino-L-glutamate (R02288, EC 3.5.2.7). Catalysed by imidazolonepropionase: hutI (QR300_25680).
4) N-Formimino-L-glutamate <=> N-Formyl-L-glutamate. Reaction R02286.
5) N-Formyl-L-glutamate <=> L-Glutamate. Reaction R00525.

Isoleucine biosynthesis, pyruvate => 2-oxobutanoate (module M00535, partly present):
1) Pyruvate <=> (R)-2-Methylmalate. Reaction R07399.
2) (R)-2-Methylmalate <=> 2-Methylmaleate. (R)-2-Methylmalate <=> 2-Methylmaleate + H2O (R03896, EC 4.2.1.35). Catalysed by 3-isopropylmalate/(R)-2-methylmalate dehydratase large subunit: leuC; 3-isopropylmalate/(R)-2-methylmalate dehydratase small subunit: leuD.
3) 2-Methylmaleate <=> D-erythro-3-Methylmalate. 2-Methylmaleate + H2O <=> D-erythro-3-Methylmalate (R03898, EC 4.2.1.35). Catalysed by 3-isopropylmalate/(R)-2-methylmalate dehydratase large subunit: leuC; 3-isopropylmalate/(R)-2-methylmalate dehydratase small subunit: leuD.
4) D-erythro-3-Methylmalate <=> 2-Oxobutanoate. 2-Oxobutanoate + CO2 + NADH + H+ <=> D-erythro-3-Methylmalate + NAD+ (R00994, EC 1.1.1.85). Catalysed by 3-isopropylmalate dehydrogenase: QR300_13940.

dTDP-L-mycarose biosynthesis (module M00798, partly present):
1) dTDP-4-oxo-6-deoxy-D-glucose <=> dTDP-3,4-dioxo-2,6-dideoxy-D-glucose. dTDP-4-oxo-6-deoxy-D-glucose <=> dTDP-3,4-dioxo-2,6-dideoxy-D-glucose + H2O (R05518, EC 4.2.1.159). Catalysed by dTDP-4-dehydro-6-deoxy-alpha-D-glucopyranose 2,3-dehydratase: QR300_05440.
2) dTDP-3,4-dioxo-2,6-dideoxy-D-glucose <=> dTDP-4-oxo-2,6-dideoxy-D-allose. dTDP-3,4-dioxo-2,6-dideoxy-D-glucose + NADPH + H+ <=> dTDP-4-oxo-2,6-dideoxy-D-allose + NADP+ (R11051, EC 1.1.1.-). Catalysed by NDP-hexose C3-ketoreductase / dTDP-4-oxo-2-deoxy-alpha-D-pentos-2-ene 2,3-reductase: QR300_05445.
3) dTDP-4-oxo-2,6-dideoxy-D-allose <=> dTDP-3-methyl-4-oxo-2,6-dideoxy-D-glucose. Reaction R08933.
4) dTDP-3-methyl-4-oxo-2,6-dideoxy-D-glucose <=> dTDP-3-methyl-4-oxo-2,6-dideoxy-L-allose (R08934, EC 5.1.3.-). Catalysed by 5-epimerase: rfbC (QR300_05475).
5) dTDP-3-methyl-4-oxo-2,6-dideoxy-L-allose <=> dTDP-L-mycarose. Reaction R06436.

Betaine degradation, bacteria, betaine => pyruvate (module M00975, partly present):
1) Betaine <=> N,N-Dimethylglycine. Reaction R13016.
2) N,N-Dimethylglycine <=> Sarcosine. N,N-Dimethylglycine + Tetrahydrofolate + Oxygen <=> Sarcosine + 5,10-Methylenetetrahydrofolate + Hydrogen peroxide (R01564, EC 1.5.3.10). Catalysed by dimethylglycine oxidase: QR300_37170.
3) Sarcosine <=> Glycine. Reaction R00610 or R12967 or R13029.
4) Glycine <=> L-Serine. Reaction R00945 (glyA), as in step 1 of module M00140.
5) L-Serine <=> Pyruvate. L-Serine <=> Pyruvate + Ammonia (R00220, EC 4.3.1.17, 4.3.1.19). Catalysed by L-serine dehydratase: QR300_14240; threonine dehydratase: ilvA (QR300_17105), QR300_40010.

Hydroxyproline degradation, trans-4-hydroxy-L-proline => 2-oxoglutarate (module M00948, partly present):
1) Hydroxyproline <=> cis-4-Hydroxy-D-proline. Reaction R03296.
2) cis-4-Hydroxy-D-proline <=> 1-Pyrroline-4-hydroxy-2-carboxylate. cis-4-Hydroxy-D-proline + Acceptor <=> 1-Pyrroline-4-hydroxy-2-carboxylate + Reduced acceptor (R11428, EC 1.5.99.-). Catalysed by D-hydroxyproline dehydrogenase subunit alpha: QR300_21345.
3) 1-Pyrroline-4-hydroxy-2-carboxylate <=> 2,5-Dioxopentanoate. 1-Pyrroline-4-hydroxy-2-carboxylate + H2O <=> 2,5-Dioxopentanoate + Ammonia (R02280, EC 3.5.4.22). Catalysed by 1-pyrroline-4-hydroxy-2-carboxylate deaminase: QR300_21370.
4) 2,5-Dioxopentanoate <=> 2-Oxoglutarate. 2,5-Dioxopentanoate + NADP+ + H2O <=> 2-Oxoglutarate + NADPH + H+ (R00264, EC 1.2.1.26, 1.2.1.3). Catalysed by aldehyde dehydrogenase (NAD+): QR300_01000, QR300_23400, QR300_25300, QR300_30350, QR300_41925; 2,5-dioxopentanoate dehydrogenase: QR300_35735.

Guanine ribonucleotide degradation, GMP => Urate (module M00959, partly present):
1) GMP <=> Guanosine. GMP + H2O <=> Guanosine + Orthophosphate (R01227, EC 3.1.3.5). Catalysed by 5'-nucleotidase: QR300_23680; 5'-nucleotidase: QR300_26710.
2) Guanosine <=> Guanine. Guanosine + Orthophosphate <=> Guanine + alpha-D-Ribose 1-phosphate (R02147, EC 2.4.2.1). Catalysed by purine-nucleoside phosphorylase: QR300_25325; purine-nucleoside/S-methyl-5'-thioadenosine phosphorylase / adenosine deaminase: pgeF.
3) Guanine <=> Xanthine. Reaction R01676.
4) Xanthine <=> Urate. Reaction R02103 (QR300_03600, QR300_04545, QR300_33725, QR300_40145, QR300_40725, QR300_03595, QR300_04540, QR300_33730, QR300_40140, QR300_40730, QR300_03590, QR300_04535, QR300_33735, QR300_40135, QR300_40735), as in step 1 of module M00546.

Thiamine salvage pathway, HMP/HET => TMP (module M00899, partly present):
1) 5-(2-Hydroxyethyl)-4-methylthiazole <=> 4-Methyl-5-(2-phosphooxyethyl)thiazole. Reaction R04448.
2) New starting compound: 4-Amino-5-hydroxymethyl-2-methylpyrimidine <=> 4-Amino-2-methyl-5-(phosphooxymethyl)pyrimidine. ATP + 4-Amino-5-hydroxymethyl-2-methylpyrimidine <=> ADP + 4-Amino-2-methyl-5-(phosphooxymethyl)pyrimidine (R03471, EC 2.7.1.49). Catalysed by hydroxymethylpyrimidine/phosphomethylpyrimidine kinase: thiD.
